One subsystem of Core_model_1_0_0_alpha (Subasree514/Flux_Simulations), a genome-scale metabolic model of an organism or community that the file does not name: 3 reactions.

1. ALANINE-AMINOTRANSFERASE-RXN:Alanine aminotransferase, EC 2.6.1.2
   2-KETOGLUTARATE + L-ALPHA-ALANINE <-> L-Glutamate + Pyruvate  (cytoplasm)

2. ALANINE-AMINOTRANSFERASE-RXN:Alanine aminotransferase, EC 2.6.1.2
   2-KETOGLUTARATE + L-ALPHA-ALANINE <-> Pyruvate + L-Glutamate  (mitochondrion)

3. ALANINE-AMINOTRANSFERASE-RXN:Alanine aminotransferase, EC 2.6.1.2
   L-ALPHA-ALANINE + 2-KETOGLUTARATE <-> L-Glutamate + Pyruvate  (peroxisome)

Subsystem: alaninedegradationII(toD-lactate), alaninebiosynthesisII